Naphthalene degradation in Lactiplantibacillus pentosus
Subsystem of Lactobacillus pentosus MP-10 (Tjmoutinho/Lactobacillus), a genome-scale metabolic model of Lactiplantibacillus pentosus. It holds 7 reactions and 7 genes.
The model file names no subsystems; reactions are grouped by the subsystem or pathway that their identifiers have in BiGG, VMH, KEGG or MetaCyc, so a group may be only a fragment of its pathway.

- H2O + NAD + 3-Methylsalicylaldehyde ⇌ NADH + 2 H+ + 3-Methylsalicylate in the cytosol. rxn04723 (EC 1.2.1.-), encoded by 1028490_._4_._peg_._2684.
- NAD + (2-Naphthyl)methanol ⇌ NADH + H+ + 2-Naphthaldehyde in the cytosol. (2-naphthyl)methanol:NAD+ oxidoreductase (EC 1.1.1.1), encoded by 1028490_._4_._peg_._1866 or 1028490_._4_._peg_._2022 or 1028490_._4_._peg_._3111 or 1028490_._4_._peg_._3200 or 1028490_._4_._peg_._3700 or 1028490_._4_._peg_._559.
- H2O + NAD + 2-Naphthaldehyde ⇌ NADH + 2 H+ + 2-Naphthoic acid in the cytosol. rxn04737 (EC 1.2.1.-), encoded by 1028490_._4_._peg_._2684.
- H2O + NAD + Salicylaldehyde ⇌ NADH + 2 H+ + SALC in the cytosol. salicylaldehyde:NAD+ oxidoreductase (EC 1.2.1.-, 1.2.1.65), encoded by 1028490_._4_._peg_._2684.
- NAD + 1-Naphthalenemethanol ⇌ NADH + H+ + 1-Naphthaldehyde in the cytosol. 1-hydroxymethylnaphthalene:NAD+ oxidoreductase (EC 1.1.1.1), encoded by 1028490_._4_._peg_._1866 or 1028490_._4_._peg_._2022 or 1028490_._4_._peg_._3111 or 1028490_._4_._peg_._3200 or 1028490_._4_._peg_._3700 or 1028490_._4_._peg_._559.
- H2O + NAD + 1-Naphthaldehyde ⇌ NADH + 2 H+ + 1-Naphthoic acid in the cytosol. rxn04727 (EC 1.2.1.-), encoded by 1028490_._4_._peg_._2684.
- H2O + NAD + 4-Hydroxymethylsalicylaldehyde ⇌ NADH + 2 H+ + 4-Hydroxymethylsalicylate in the cytosol. rxn04744 (EC 1.2.1.-), encoded by 1028490_._4_._peg_._2684.